One subsystem of AGORA2 Streptococcus agalactiae FSL S3 003, a genome-scale metabolic model of Streptococcus agalactiae FSL S3 003, version 2.01: 4 reactions and 1 gene.

reaction | equation | compartment | EC | gene rule | PMID
GD1b synthase | CMP-N-acetyl-beta-neuraminate(2-) + ganglioside GM1 ⇌ CMP + GD1b + H+ | cytosol | - | SAG0048_RS116445 | -
GD2 synthase | N-Acetyl-D-galactosaminyl-1,4-beta-N-acetylneuraminyl-2,3-alpha-D- galactosyl-1,4-beta-D-glucosylceramide + CMP-N-acetyl-beta-neuraminate(2-) ⇌ CMP + GD2 + H+ | cytosol | - | SAG0048_RS116445 | -
GQ1 synthase | CMP-N-acetyl-beta-neuraminate(2-) + GT1a ⇌ CMP + GQ1 + H+ | cytosol | - | SAG0048_RS116445 | -
GT1b synthase | CMP-N-acetyl-beta-neuraminate(2-) + N-acetylneuraminosyl-D-galactosyl-N-acetyl-D-galactosaminyl-(N-acetylneuraminosyl)-D-galactosyl-D-glucosylceramide dianion ⇌ CMP + GT1b + H+ | cytosol | - | SAG0048_RS116445 | -

Subsystem: O-glycan degradation